A KEGG organism pathway
Organism: Streptomyces hygroscopicus subsp. jinggangensis 5008 (Prokaryotes > Bacteria > Actinomycetota > Streptomyces) (part 6 of 10)
Genes are placed on KEGG's reference pathway by orthology. The organism may not use every step.

Further reactions
5'-Methylthioadenosine <=> S-Methyl-5-thio-D-ribose 1-phosphate. 5'-Methylthioadenosine + Orthophosphate <=> Adenine + S-Methyl-5-thio-D-ribose 1-phosphate (R01402, EC 2.4.2.28). Catalysed by 5'-methylthioadenosine phosphorylase: SHJG_4658; purine-nucleoside/S-methyl-5'-thioadenosine phosphorylase / adenosine deaminase: SHJG_3561.
S-Methyl-5-thio-D-ribose 1-phosphate <=> S-Methyl-5-thio-D-ribulose 1-phosphate (R04420, EC 5.3.1.23). Catalysed by methylthioribose-1-phosphate isomerase: SHJG_4479.
trans-Anhydromevalonate 5-phosphate <=> Isopentenyl phosphate. trans-Anhydromevalonate 5-phosphate <=> Isopentenyl phosphate + CO2 (R12895, EC 4.1.1.126). Catalysed by flavin prenyltransferase: SHJG_1418, SHJG_5671.
Chorismate <=> 2-Amino-2-deoxyisochorismate. 2-Amino-2-deoxyisochorismate + L-Glutamate <=> Chorismate + L-Glutamine (R08956, EC 2.6.1.86). Catalysed by 2-amino-4-deoxychorismate synthase: SHJG_3601.
5-Methylphenazine-1-carboxylate <=> Pyocyanine. 5-Methylphenazine-1-carboxylate + NADH + Oxygen <=> Pyocyanine + NAD+ + CO2 + H2O (R11346, EC 1.14.13.218). Catalysed by 5-methylphenazine-1-carboxylate 1-monooxygenase: SHJG_0206, SHJG_0216, SHJG_0800.
Dolichyl phosphate D-mannose + [Protein]-L-serine <=> (Man)1 (Ser/Thr)1. Dolichyl phosphate D-mannose + [Protein]-L-serine <=> Dolichyl phosphate + G13027 (R07620, EC 2.4.1.109). Catalysed by dolichyl-phosphate-mannose-protein mannosyltransferase: SHJG_0498, SHJG_4625.
L-2-Aminoadipate <=> 2-Oxoadipate. L-2-Aminoadipate + 2-Oxoglutarate <=> 2-Oxoadipate + L-Glutamate (R01939, EC 2.6.1.39). Catalysed by 2-aminoadipate transaminase: SHJG_1715.
D-Glycerate <=> 2-Phospho-D-glycerate. D-Glycerate + ATP <=> 2-Phospho-D-glycerate + ADP (R08572, EC 2.7.1.165). Catalysed by glycerate 2-kinase: SHJG_7427.
N6-(L-1,3-Dicarboxypropyl)-L-lysine <=> L-Lysine. N6-(L-1,3-Dicarboxypropyl)-L-lysine + NAD+ + H2O <=> L-Lysine + 2-Oxoglutarate + NADH + H+ (R00715, EC 1.5.1.7). Catalysed by saccharopine dehydrogenase (NAD+, L-lysine forming): SHJG_7558.
Pretetramid <=> 6-Methylpretetramide. S-Adenosyl-L-methionine + Pretetramid <=> S-Adenosyl-L-homocysteine + 6-Methylpretetramide (R09189, EC 2.1.1.-). Catalysed by C-methyltransferase: SHJG_1196, SHJG_3677.
4-Hydroxy-6-methylpretetramide <=> 4-Keto-anhydrotetracycline. 4-Hydroxy-6-methylpretetramide + NADPH + Oxygen + H+ <=> 4-Keto-anhydrotetracycline + NADP+ + H2O (R05462, EC 1.14.13.233). Catalysed by 6-methylpretetramide 4-monooxygenase / 4-hydroxy-6-methylpretetramide 12a-monooxygenase: SHJG_1193.
6-Methylpretetramide <=> 4-Keto-anhydrotetracycline. 6-Methylpretetramide + 2 NADPH + 2 H+ + 2 Oxygen <=> 4-Keto-anhydrotetracycline + 2 NADP+ + 2 H2O (R09190, EC 1.14.13.232, 1.14.13.233). Catalysed by 6-methylpretetramide 4-monooxygenase / 4-hydroxy-6-methylpretetramide 12a-monooxygenase: SHJG_1193.
2-Phosphoglycolate <=> Glycolate. 2-Phosphoglycolate + H2O <=> Glycolate + Orthophosphate (R01334, EC 3.1.3.18). Catalysed by phosphoglycolate phosphatase: SHJG_0577, SHJG_4802.
Glycolate + Oxygen <=> Glyoxylate + Hydrogen peroxide (R00475, EC 1.1.3.15). Catalysed by glycolate dehydrogenase FAD-linked subunit: SHJG_4403.
Glyoxylate + L-Glutamate <=> 2-Oxoglutarate + Glycine. Glycine + 2-Oxoglutarate <=> Glyoxylate + L-Glutamate (R00372, EC 2.6.1.-). Catalysed by 2-aminoadipate transaminase: SHJG_1715.
Glyoxylate <=> Glycine. L-Alanine + Glyoxylate <=> Pyruvate + Glycine (R00369, EC 2.6.1.-). Catalysed by 2-aminoadipate transaminase: SHJG_1715.
Malonyl-[acp] methyl ester <=> 3-Ketoglutaryl-[acp] methyl ester. Malonyl-[acp] methyl ester + Malonyl-[acyl-carrier protein] <=> 3-Ketoglutaryl-[acp] methyl ester + CO2 + Acyl-carrier protein (R10115, EC 2.3.1.179). Catalysed by 3-oxoacyl-[acyl-carrier-protein] synthase II: SHJG_1711, SHJG_3879, SHJG_5936, SHJG_5937.
3-Ketoglutaryl-[acp] methyl ester <=> 3-Hydroxyglutaryl-[acp] methyl ester. 3-Ketoglutaryl-[acp] methyl ester + NADPH + H+ <=> 3-Hydroxyglutaryl-[acp] methyl ester + NADP+ (R10116, EC 1.1.1.100). Catalysed by 3-oxoacyl-[acyl-carrier protein] reductase: SHJG_0551, SHJG_0955, SHJG_0956, SHJG_1765, SHJG_1947, SHJG_2710, SHJG_2759, SHJG_3266, SHJG_3287, SHJG_3993, SHJG_5938.
Glutaryl-[acp] methyl ester <=> 3-Ketopimeloyl-[acp] methyl ester. Glutaryl-[acp] methyl ester + Malonyl-[acyl-carrier protein] <=> 3-Ketopimeloyl-[acp] methyl ester + CO2 + Acyl-carrier protein (R10119, EC 2.3.1.179). Catalysed by 3-oxoacyl-[acyl-carrier-protein] synthase II: SHJG_1711, SHJG_3879, SHJG_5936, SHJG_5937.
3-Ketopimeloyl-[acp] methyl ester <=> 3-Hydroxypimeloyl-[acp] methyl ester. 3-Ketopimeloyl-[acp] methyl ester + NADPH + H+ <=> 3-Hydroxypimeloyl-[acp] methyl ester + NADP+ (R10120, EC 1.1.1.100). Catalysed by 3-oxoacyl-[acyl-carrier protein] reductase: SHJG_0551, SHJG_0955, SHJG_0956, SHJG_1765, SHJG_1947, SHJG_2710, SHJG_2759, SHJG_3266, SHJG_3287, SHJG_3993, SHJG_5938.
1,7-Diphospho-1-epi-valienol <=> NDP-1-epi-valienol 7-phosphate. 1,7-Diphospho-1-epi-valienol + Nucleoside triphosphate <=> NDP-1-epi-valienol 7-phosphate + Diphosphate (R11246, EC 2.7.7.91). Catalysed by valienol-1-phosphate guanylyltransferase: SHJG_0277.
L-Proline <=> L-Prolyl-[pcp]. L-Proline + Peptidyl-carrier protein + ATP <=> L-Prolyl-[pcp] + AMP + Diphosphate (R06746, EC 6.2.1.53). Catalysed by L-proline---[L-prolyl-carrier protein] ligase: SHJG_0589.
L-Prolyl-[pcp] <=> Pyrrole-2-carbonyl-[pcp]. L-Prolyl-[pcp] + 2 Electron-transferring flavoprotein <=> Pyrrole-2-carbonyl-[pcp] + 2 Reduced electron-transferring flavoprotein (R06747, EC 1.3.8.14). Catalysed by L-prolyl-PCP dehydrogenase: SHJG_0588.
D-Ribulose 1-phosphate <=> Glycerone phosphate. D-Ribulose 1-phosphate <=> Glycerone phosphate + Glycolaldehyde (R12696, EC 4.1.2.17). Catalysed by L-fuculose-phosphate aldolase: SHJG_3301.
Demethylmenaquinol <=> Menaquinol. Demethylmenaquinol + S-Adenosyl-L-methionine <=> Menaquinol + S-Adenosyl-L-homocysteine (R09736, EC 2.1.1.163). Catalysed by demethylmenaquinone methyltransferase / 2-methoxy-6-polyprenyl-1,4-benzoquinol methylase: SHJG_5698.
4-Hydroxybenzoate + all-trans-Polyprenyl diphosphate <=> 4-Hydroxy-3-polyprenylbenzoate. all-trans-Polyprenyl diphosphate + 4-Hydroxybenzoate <=> 4-Hydroxy-3-polyprenylbenzoate + Diphosphate (R05000, EC 2.5.1.39). Catalysed by 4-hydroxybenzoate polyprenyltransferase: SHJG_0463, SHJG_5670.
4-Hydroxy-3-polyprenylbenzoate <=> 2-Polyprenylphenol. 2-Polyprenylphenol + CO2 <=> 4-Hydroxy-3-polyprenylbenzoate (R04985, EC 4.1.1.98). Catalysed by 4-hydroxy-3-polyprenylbenzoate decarboxylase: SHJG_5669; flavin prenyltransferase: SHJG_1418, SHJG_5671.
2-Methoxy-6-all-trans-polyprenyl-1,4-benzoquinol <=> 5-Methoxy-2-methyl-3-(all-trans-polyprenyl)benzene-1,4-diol. S-Adenosyl-L-methionine + 2-Methoxy-6-all-trans-polyprenyl-1,4-benzoquinol <=> S-Adenosyl-L-homocysteine + 5-Methoxy-2-methyl-3-(all-trans-polyprenyl)benzene-1,4-diol (R09737, EC 2.1.1.201). Catalysed by demethylmenaquinone methyltransferase / 2-methoxy-6-polyprenyl-1,4-benzoquinol methylase: SHJG_5698.
UDP-glucose <=> UDP-glucuronate. UDP-glucose + H2O + 2 NAD+ <=> UDP-glucuronate + 2 NADH + 2 H+ (R00286, EC 1.1.1.22). Catalysed by UDPglucose 6-dehydrogenase: SHJG_4519, SHJG_5830.
Xylitol <=> D-Xylulose. Xylitol + NAD+ <=> D-Xylulose + NADH + H+ (R01896, EC 1.1.1.14). Catalysed by L-iditol 2-dehydrogenase: SHJG_3893.
D-Xylulose <=> D-Xylulose 5-phosphate. ATP + D-Xylulose <=> ADP + D-Xylulose 5-phosphate (R01639, EC 2.7.1.17). Catalysed by xylulokinase: SHJG_2620, SHJG_3939.
trans-Cinnamate <=> cis-3-(3-Carboxyethenyl)-3,5-cyclohexadiene-1,2-diol. trans-Cinnamate + Oxygen + NADH + H+ <=> cis-3-(3-Carboxyethenyl)-3,5-cyclohexadiene-1,2-diol + NAD+ (R06783, EC 1.14.12.19). Catalysed by 3-phenylpropionate/trans-cinnamate dioxygenase ferredoxin reductase component: SHJG_1787, SHJG_1822, SHJG_3589, SHJG_3945, SHJG_8815; 3-phenylpropionate/trans-cinnamate dioxygenase ferredoxin component: SHJG_2825, SHJG_3371.
trans-3-Hydroxycinnamate <=> trans-2,3-Dihydroxycinnamate. trans-3-Hydroxycinnamate + Oxygen + NADH + H+ <=> trans-2,3-Dihydroxycinnamate + H2O + NAD+ (R06787, EC 1.14.13.127). Catalysed by 3-(3-hydroxy-phenyl)propionate hydroxylase: SHJG_1239, SHJG_6862.
3,4-Dihydroxy-L-phenylalanine <=> 4,5-seco-Dopa. 3,4-Dihydroxy-L-phenylalanine + Oxygen <=> 4,5-seco-Dopa (R08836, EC 1.13.11.-). Catalysed by 4,5-DOPA dioxygenase extradiol: SHJG_4676.
(Z)-But-2-ene-1,2,3-tricarboxylate <=> (2S,3R)-3-Hydroxybutane-1,2,3-tricarboxylate. (2S,3R)-3-Hydroxybutane-1,2,3-tricarboxylate <=> (Z)-But-2-ene-1,2,3-tricarboxylate + H2O (R04425, EC 4.2.1.99). Catalysed by aconitate hydratase A / 2-methylisocitrate dehydratase: SHJG_7070.
GDP-mannose <=> GDP-L-galactose (R00889, EC 5.1.3.18). Catalysed by GDP-D-mannose 3', 5'-epimerase: SHJG_0631.
L-Galactose <=> L-Galactono-1,4-lactone. L-Galactose + NAD+ <=> L-Galactono-1,4-lactone + NADH + H+ (R07675, EC 1.1.1.122). Catalysed by D-threo-aldose 1-dehydrogenase: SHJG_0982, SHJG_7855, SHJG_8400.
Oxaloacetate <=> L-Aspartate. L-Aspartate + 2-Oxoglutarate <=> Oxaloacetate + L-Glutamate (R00355, EC 2.6.1.1). Catalysed by aspartate aminotransferase: SHJG_0585, SHJG_5774.
Pyruvate <=> L-Alanine. L-Alanine + 2-Oxoglutarate <=> Pyruvate + L-Glutamate (R00258, EC 2.6.1.2). Catalysed by alanine-synthesizing transaminase: SHJG_6087, SHJG_7282.
(6Z,9Z,12Z,15Z,18Z,21Z)-Tetracosahexaenoyl-CoA => (2E,6Z,9Z,12Z,15Z,18Z,21Z)-Tetracosaheptaenoyl-CoA. (6Z,9Z,12Z,15Z,18Z,21Z)-Tetracosahexaenoyl-CoA + Oxygen <=> (2E,6Z,9Z,12Z,15Z,18Z,21Z)-Tetracosaheptaenoyl-CoA + Hydrogen peroxide (R07934, EC 1.3.3.6). Catalysed by acyl-CoA oxidase: SHJG_1655.
(6Z,9Z,12Z,15Z,18Z)-Tetracosapentaenoyl-CoA => (2E,6Z,9Z,12Z,15Z,18Z)-Tetracosahexaenoyl-CoA. (6Z,9Z,12Z,15Z,18Z)-Tetracosapentaenoyl-CoA + Oxygen <=> (2E,6Z,9Z,12Z,15Z,18Z)-Tetracosahexaenoyl-CoA + Hydrogen peroxide (R07950, EC 1.3.3.6). Catalysed by acyl-CoA oxidase: SHJG_1655.
Anthraniloyl-CoA <=> 2-Methylquinolin-4-ol. Anthraniloyl-CoA + 2 Malonyl-CoA <=> 2-Methylquinolin-4-ol + 3 CO2 + 3 CoA (R12049, EC 2.3.1.-). Catalysed by acyl carrier protein: SHJG_0307, SHJG_1261, SHJG_1712, SHJG_3878, SHJG_5920, SHJG_5935, SHJG_8763.
Indoleglycerol phosphate <=> Indole. Indoleglycerol phosphate <=> Indole + D-Glyceraldehyde 3-phosphate (R02340, EC 4.2.1.20). Catalysed by tryptophan synthase alpha chain: SHJG_3513; tryptophan synthase beta chain: SHJG_3514; tryptophan synthase beta chain: SHJG_8482, SHJG_8635.
Acetate <=> Acetyl-CoA. ATP + Acetate + CoA <=> AMP + Diphosphate + Acetyl-CoA (R00235, EC 6.2.1.1). Catalysed by acetyl-CoA synthetase: SHJG_2438, SHJG_5448, SHJG_7257, SHJG_8767.
2-Amino-3-carboxymuconate semialdehyde <=> 2-Aminomuconate semialdehyde. 2-Amino-3-carboxymuconate semialdehyde <=> 2-Aminomuconate semialdehyde + CO2 (R04323, EC 4.1.1.45). Catalysed by aminocarboxymuconate-semialdehyde decarboxylase: SHJG_1753, SHJG_8358, SHJG_8578.
5,10-Methylenetetrahydrofolate <=> 5-Methyltetrahydrofolate. 5-Methyltetrahydrofolate + NAD+ <=> 5,10-Methylenetetrahydrofolate + NADH + H+ (R07168, EC 1.5.1.54). Catalysed by methylenetetrahydrofolate reductase (NADH): SHJG_3586, SHJG_7418.
2-Oxo-3-hydroxy-4-phosphobutanoate <=> O-Phospho-4-hydroxy-L-threonine. O-Phospho-4-hydroxy-L-threonine + 2-Oxoglutarate <=> 2-Oxo-3-hydroxy-4-phosphobutanoate + L-Glutamate (R05085, EC 2.6.1.52). Catalysed by phosphoserine aminotransferase: SHJG_4773.
Pyridoxine phosphate <=> Pyridoxal phosphate. Pyridoxine phosphate + Oxygen <=> Hydrogen peroxide + Pyridoxal phosphate (R00278, EC 1.4.3.5). Catalysed by pyridoxamine 5'-phosphate oxidase: SHJG_4730, SHJG_4754.
L-4-Hydroxyphenylglycine + L-Arginine + L-Serine <=> Nocardicin G. 5 ATP + 3 L-4-Hydroxyphenylglycine + L-Arginine + L-Serine + H2O <=> 5 AMP + 5 Diphosphate + Nocardicin G + L-4-Hydroxyphenylglycyl-L-arginine (R10880). Catalysed by MbtH protein: SHJG_0601, SHJG_1396, SHJG_1847, SHJG_5932, SHJG_8129.
D-Galactonate <=> 2-Dehydro-3-deoxy-D-galactonate. D-Galactonate <=> 2-Dehydro-3-deoxy-D-galactonate + H2O (R03033, EC 4.2.1.6). Catalysed by galactonate dehydratase: SHJG_0243, SHJG_3892, SHJG_8429.
O-Phospho-L-serine <=> N-[(2S)-2-Amino-2-carboxyethyl]-L-glutamate. O-Phospho-L-serine + L-Glutamate <=> N-[(2S)-2-Amino-2-carboxyethyl]-L-glutamate + Orthophosphate (R11705, EC 2.5.1.140). Catalysed by N-(2-amino-2-carboxyethyl)-L-glutamate synthase: SHJG_1667, SHJG_5929, SHJG_7059.
2-[(L-Alanin-3-ylcarbamoyl)methyl]-2-hydroxybutanedioate <=> 2-[(2-Aminoethylcarbamoyl)methyl]-2-hydroxybutanedioate. 2-[(L-Alanin-3-ylcarbamoyl)methyl]-2-hydroxybutanedioate <=> 2-[(2-Aminoethylcarbamoyl)methyl]-2-hydroxybutanedioate + CO2 (R12309, EC 4.1.1.117). Catalysed by 2-[(L-alanin-3-ylcarbamoyl)methyl]-2-hydroxybutanedioate decarboxylase: SHJG_0926.
Thiamin monophosphate <=> Thiamine. Thiamin monophosphate + H2O <=> Thiamine + Orthophosphate (R02135, EC 3.1.3.1, 3.1.3.100). Catalysed by alkaline phosphatase: SHJG_8009; ribosome biogenesis GTPase / thiamine phosphate phosphatase: SHJG_6323, SHJG_7221.
2-trans,6-trans-Farnesal <=> Farnesoic acid. 2-trans,6-trans-Farnesal + NAD+ + H2O <=> Farnesoic acid + NADH + H+ (R08146, EC 1.2.1.3). Catalysed by aldehyde dehydrogenase (NAD+): SHJG_0115, SHJG_0850, SHJG_2175, SHJG_3155, SHJG_5519, SHJG_6026.
(S)-Malate <=> Glyoxylate. (S)-Malate + CoA <=> Acetyl-CoA + H2O + Glyoxylate (R00472, EC 2.3.3.9). Catalysed by malate synthase: SHJG_7291.
L-Threonine <=> 2-Oxobutanoate. L-Threonine <=> 2-Oxobutanoate + Ammonia (R00996, EC 4.3.1.19). Catalysed by threonine dehydratase: SHJG_2146, SHJG_6067.
(Gal)1 (GlcNAc)2 (S)1 <=> (Gal)1 (GlcNAc)1 (S)1. G13074 + H2O <=> G01391 + N-Acetyl-D-glucosamine (R07809, EC 3.2.1.52). Catalysed by hexosaminidase: SHJG_4288, SHJG_4419, SHJG_5983.
(Gal)1 (GlcNAc)2 (S)2 <=> (Gal)1 (GlcNAc)1 (S)1. G13073 + H2O <=> G01391 + N-Acetyl-D-glucosamine 6-sulfate (R07810, EC 3.2.1.52). Catalysed by hexosaminidase: SHJG_4288, SHJG_4419, SHJG_5983.
S-Adenosyl-L-homocysteine <=> S-Ribosyl-L-homocysteine. S-Adenosyl-L-homocysteine + H2O <=> S-Ribosyl-L-homocysteine + Adenine (R00194, EC 3.2.2.9). Catalysed by adenosylhomocysteine nucleosidase: SHJG_5648.
L-Cystathionine <=> L-Cysteine. L-Cystathionine + H2O <=> L-Cysteine + Ammonia + 2-Oxobutanoate (R01001, EC 4.4.1.1). Catalysed by cystathionine gamma-lyase: SHJG_5150.
N-Acetyl-D-mannosamine 6-phosphate <=> N-Acetylneuraminate 9-phosphate. N-Acetylneuraminate 9-phosphate + Orthophosphate <=> N-Acetyl-D-mannosamine 6-phosphate + Phosphoenolpyruvate + H2O (R04435, EC 2.5.1.56). Catalysed by N-acetylneuraminate synthase: SHJG_5999.
D-Glyceraldehyde 3-phosphate <=> (5-Formylfuran-3-yl)methyl phosphate. (5-Formylfuran-3-yl)methyl phosphate + Orthophosphate + 2 H2O <=> 2 D-Glyceraldehyde 3-phosphate (R10935, EC 4.2.3.153). Catalysed by (5-formylfuran-3-yl)methyl phosphate synthase: SHJG_8696.
L-Tyrosine <=> Tyramine. L-Tyrosine <=> Tyramine + CO2 (R00736, EC 4.1.1.25). Catalysed by tyrosine decarboxylase / aspartate 1-decarboxylase: SHJG_8487.
Very-long-chain acyl-CoA <=> Very-long-chain alpha-carboxyacyl-CoA. ATP + Very-long-chain acyl-CoA + HCO3- <=> ADP + Orthophosphate + Very-long-chain alpha-carboxyacyl-CoA (R13256, EC 6.4.1.-). Catalysed by acetyl-CoA/propionyl-CoA/long-chain acyl-CoA carboxylase, biotin carboxylase, biotin carboxyl carrier protein: SHJG_6035; propionyl-CoA/long-chain acyl-CoA carboxylase carboxyl transferase subunit: SHJG_6040; acyl-CoA carboxylase epsilon subunit: SHJG_6039.
(2R)-O-Phospho-3-sulfolactate <=> (2R)-3-Sulfolactate. (2R)-O-Phospho-3-sulfolactate + H2O <=> (2R)-3-Sulfolactate + Orthophosphate (R05789, EC 3.1.3.71). Catalysed by 2-phosphosulfolactate phosphatase: SHJG_8207.
(2R)-3-Sulfolactate <=> 3-Sulfopyruvate. (2R)-3-Sulfolactate + NAD+ <=> 3-Sulfopyruvate + NADH + H+ (R07136, EC 1.1.1.37). Catalysed by malate dehydrogenase: SHJG_5950.
Propanoyl-CoA <=> Propenoyl-CoA. Propanoyl-CoA + Oxygen <=> Propenoyl-CoA + Hydrogen peroxide (R12356, EC 1.3.3.6). Catalysed by acyl-CoA oxidase: SHJG_1655.
3-Oxopropanoate <=> Acetyl-CoA. 3-Oxopropanoate + CoA + NAD+ <=> Acetyl-CoA + CO2 + NADH + H+ (R00705, EC 1.2.1.18, 1.2.1.27). Catalysed by malonate-semialdehyde dehydrogenase (acetylating) / methylmalonate-semialdehyde dehydrogenase: SHJG_4228.
3-Oxopropanoate <=> Acetyl-CoA. 3-Oxopropanoate + CoA + NADP+ <=> Acetyl-CoA + CO2 + NADPH + H+ (R00706, EC 1.2.1.18). Catalysed by malonate-semialdehyde dehydrogenase (acetylating) / methylmalonate-semialdehyde dehydrogenase: SHJG_4228.
O-Phospho-L-homoserine <=> L-Threonine. O-Phospho-L-homoserine + H2O <=> L-Threonine + Orthophosphate (R01466, EC 4.2.3.1). Catalysed by threonine synthase: SHJG_4825, SHJG_6436.
Reduced FMN <=> FMN. Reduced FMN + NAD+ <=> FMN + NADH + H+ (R05705, EC 1.5.1.-). Catalysed by flavin reductase ActVB: SHJG_7334.
3,4-Dihydroxyphenylacetate <=> 2-Hydroxy-5-carboxymethylmuconate semialdehyde. 3,4-Dihydroxyphenylacetate + Oxygen <=> 2-Hydroxy-5-carboxymethylmuconate semialdehyde (R03303, EC 1.13.11.15). Catalysed by 3,4-dihydroxyphenylacetate 2,3-dioxygenase: SHJG_1784.
5-Carboxymethyl-2-hydroxymuconate <=> 5-Carboxy-2-oxohept-3-enedioate (R04379, EC 5.3.3.10). Catalysed by 5-carboxymethyl-2-hydroxymuconate isomerase: SHJG_3715.
Acetoacetate <=> (R)-3-Hydroxybutanoate. (R)-3-Hydroxybutanoate + NAD+ <=> Acetoacetate + NADH + H+ (R01361, EC 1.1.1.30). Catalysed by 3-hydroxybutyrate dehydrogenase: SHJG_2474.
3-Aminopropanal <=> beta-Alanine. 3-Aminopropanal + NAD+ + H2O <=> beta-Alanine + NADH + H+ (R00904, EC 1.2.1.3). Catalysed by aldehyde dehydrogenase (NAD+): SHJG_0115, SHJG_0850, SHJG_2175, SHJG_3155, SHJG_5519, SHJG_6026.
8-Amino-7-(carboxyamino)nonanoate <=> Dethiobiotin. 8-Amino-7-(carboxyamino)nonanoate + ATP <=> Dethiobiotin + ADP + Orthophosphate (R12934, EC 6.3.3.3). Catalysed by dethiobiotin synthetase: SHJG_2681.
D-Glucose 1-phosphate <=> CDP-glucose. CTP + D-Glucose 1-phosphate <=> Diphosphate + CDP-glucose (R00956, EC 2.7.7.33). Catalysed by glucose-1-phosphate cytidylyltransferase: SHJG_6995.
UDP-N-acetyl-alpha-D-glucosamine <=> UDP-N-acetyl-2-amino-2-deoxy-D-glucuronate. UDP-N-acetyl-alpha-D-glucosamine + 2 NAD+ + H2O <=> UDP-N-acetyl-2-amino-2-deoxy-D-glucuronate + 2 NADH + 2 H+ (R00421, EC 1.1.1.136). Catalysed by UDP-N-acetyl-D-glucosamine dehydrogenase: SHJG_3928, SHJG_5869.
Decaprenol phosphate + UDP-N-acetyl-D-glucosamine <=> GlcNAc-pyrophosphoryldecaprenol. UDP-N-acetyl-D-glucosamine + Decaprenol phosphate <=> UMP + GlcNAc-pyrophosphoryldecaprenol (R12075, EC 2.7.8.35). Catalysed by UDP-GlcNAc:undecaprenyl-phosphate/decaprenyl-phosphate GlcNAc-1-phosphate transferase: SHJG_5368, SHJG_6446.
1D-myo-Inositol 3-phosphate <=> myo-Inositol. 1D-myo-Inositol 3-phosphate + H2O <=> myo-Inositol + Orthophosphate (R01187, EC 3.1.3.25). Catalysed by myo-inositol-1(or 4)-monophosphatase: SHJG_6958.
gamma-Glutamyl-gamma-aminobutyraldehyde <=> 4-(L-gamma-Glutamylamino)butanoate. gamma-Glutamyl-gamma-aminobutyraldehyde + NAD+ + H2O <=> 4-(L-gamma-Glutamylamino)butanoate + NADH + H+ (R07417, EC 1.2.1.99). Catalysed by 4-(gamma-glutamylamino)butanal dehydrogenase: SHJG_1780.
gamma-Glutamyl-gamma-aminobutyraldehyde <=> 4-(L-gamma-Glutamylamino)butanoate. gamma-Glutamyl-gamma-aminobutyraldehyde + NADP+ + H2O <=> 4-(L-gamma-Glutamylamino)butanoate + NADPH + H+ (R07418, EC 1.2.1.99). Catalysed by 4-(gamma-glutamylamino)butanal dehydrogenase: SHJG_1780.
L-Tyrosine <=> 3,4-Dihydroxy-L-phenylalanine. L-Tyrosine + Oxygen <=> 3,4-Dihydroxy-L-phenylalanine + H2O (R00731, EC 1.14.18.1). Catalysed by tyrosinase: SHJG_4198.
2-Oxo-2,3-dihydrofuran-5-acetate <=> 3-Oxoadipate. 2-Oxo-2,3-dihydrofuran-5-acetate + H2O <=> 3-Oxoadipate (R02991, EC 3.1.1.24). Catalysed by 3-oxoadipate enol-lactonase: SHJG_5284; 3-oxoadipate enol-lactonase / 4-carboxymuconolactone decarboxylase: SHJG_7386, SHJG_7604.
1-Acyl-sn-glycerol 3-phosphate <=> Phosphatidate. Phosphatidate + CoA <=> 1-Acyl-sn-glycerol 3-phosphate + Acyl-CoA (R02241, EC 2.3.1.51). Catalysed by 1-acyl-sn-glycerol-3-phosphate acyltransferase: SHJG_2662, SHJG_2989, SHJG_3208, SHJG_3605.
1,2-Diacyl-sn-glycerol <=> Triacylglycerol. Triacylglycerol + CoA <=> 1,2-Diacyl-sn-glycerol + Acyl-CoA (R02251, EC 2.3.1.20). Catalysed by wax synthase / diacylglycerol O-acyltransferase: SHJG_7843.
cis-4-Hydroxy-D-proline <=> 1-Pyrroline-4-hydroxy-2-carboxylate. cis-4-Hydroxy-D-proline + Acceptor <=> 1-Pyrroline-4-hydroxy-2-carboxylate + Reduced acceptor (R11428, EC 1.5.99.-). Catalysed by D-hydroxyproline dehydrogenase subunit beta: SHJG_7743; D-hydroxyproline dehydrogenase subunit alpha: SHJG_7741.
1-Pyrroline-4-hydroxy-2-carboxylate <=> 2,5-Dioxopentanoate. 1-Pyrroline-4-hydroxy-2-carboxylate + H2O <=> 2,5-Dioxopentanoate + Ammonia (R02280, EC 3.5.4.22). Catalysed by 1-pyrroline-4-hydroxy-2-carboxylate deaminase: SHJG_7740.
2,5-Dioxopentanoate <=> 2-Oxoglutarate. 2,5-Dioxopentanoate + NADP+ + H2O <=> 2-Oxoglutarate + NADPH + H+ (R00264, EC 1.2.1.3). Catalysed by aldehyde dehydrogenase (NAD+): SHJG_0115, SHJG_0850, SHJG_2175, SHJG_3155, SHJG_5519, SHJG_6026.
delta-Carotene <=> alpha-Carotene (R06962, EC 5.5.1.19). Catalysed by lycopene beta-cyclase: SHJG_1676.
1,6-Anhydro-N-acetyl-beta-muramate <=> N-Acetylmuramic acid 6-phosphate. ATP + 1,6-Anhydro-N-acetyl-beta-muramate + H2O <=> ADP + N-Acetylmuramic acid 6-phosphate (R12755, EC 2.7.1.170). Catalysed by anhydro-N-acetylmuramic acid kinase: SHJG_0681.
Prephenate <=> 3-(4-Hydroxyphenyl)pyruvate. Prephenate + NAD+ <=> 3-(4-Hydroxyphenyl)pyruvate + CO2 + NADH + H+ (R01728, EC 1.3.1.12). Catalysed by prephenate dehydrogenase: SHJG_3210.
L-Arogenate <=> L-Phenylalanine. L-Arogenate <=> L-Phenylalanine + H2O + CO2 (R00691, EC 4.2.1.51). Catalysed by prephenate dehydratase: SHJG_0402, SHJG_5116.
N-Acetyl-D-mannosamine <=> N-Acetylneuraminate. N-Acetylneuraminate + Orthophosphate <=> N-Acetyl-D-mannosamine + Phosphoenolpyruvate + H2O (R01804, EC 2.5.1.56). Catalysed by N-acetylneuraminate synthase: SHJG_5999.
L-Glutamate 5-semialdehyde <=> L-Glutamate. L-Glutamate 5-semialdehyde + NADP+ + H2O <=> L-Glutamate + NADPH + H+ (R13148, EC 1.2.1.88). Catalysed by 1-pyrroline-5-carboxylate dehydrogenase: SHJG_6617.
O-Acetyl-L-serine + Hydrogen sulfide <=> L-Cysteine. O-Acetyl-L-serine + Hydrogen sulfide <=> L-Cysteine + Acetate (R00897, EC 2.5.1.47). Catalysed by cysteine synthase: SHJG_2496.
L-Ornithine <=> Putrescine. L-Ornithine <=> Putrescine + CO2 (R00670, EC 4.1.1.17). Catalysed by ornithine decarboxylase: SHJG_7056.
Hexadecanoic acid <=> Palmitoyl-CoA. ATP + Hexadecanoic acid + CoA <=> AMP + Palmitoyl-CoA + Diphosphate (R01280, EC 6.2.1.3). Catalysed by long-chain-fatty-acid---CoA ligase: SHJG_0586, SHJG_0825, SHJG_1194, SHJG_1707, SHJG_2103, SHJG_3138, SHJG_3614, SHJG_4051, SHJG_4221, SHJG_5679, SHJG_7507, SHJG_7694.
Ubiquinone + NADH + H+ => Ubiquinol + NAD+. Ubiquinone + NADH + H+ + 4 H+ <=> Ubiquinol + NAD+ + 4 H+ (R11945, EC 7.1.1.2). Catalysed by NADH-quinone oxidoreductase subunit A: SHJG_5704, SHJG_5741; NADH-quinone oxidoreductase subunit B: SHJG_5705, SHJG_5742; NADH-quinone oxidoreductase subunit C: SHJG_5706, SHJG_5743; NADH-quinone oxidoreductase subunit D: SHJG_5546, SHJG_5707; NADH-quinone oxidoreductase subunit E: SHJG_5708; NADH-quinone oxidoreductase subunit F: SHJG_5709, SHJG_7515; NADH-quinone oxidoreductase subunit G: SHJG_5710; NADH-quinone oxidoreductase subunit H: SHJG_5711, SHJG_5744; NADH-quinone oxidoreductase subunit I: SHJG_5712, SHJG_5745; NADH-quinone oxidoreductase subunit J: SHJG_5713, SHJG_5746; NADH-quinone oxidoreductase subunit K: SHJG_5714, SHJG_5747; NADH-quinone oxidoreductase subunit L: SHJG_5715, SHJG_5748; NADH-quinone oxidoreductase subunit M: SHJG_5716, SHJG_5749; NADH-quinone oxidoreductase subunit N: SHJG_5717, SHJG_5750.
D-Ribose 5-phosphate <=> 5-Phospho-alpha-D-ribose 1-diphosphate. ATP + D-Ribose 5-phosphate <=> AMP + 5-Phospho-alpha-D-ribose 1-diphosphate (R01049, EC 2.7.6.1). Catalysed by ribose-phosphate pyrophosphokinase: SHJG_4595.
D-Ribose 5-phosphate + D-Glyceraldehyde 3-phosphate + L-Glutamine <=> Pyridoxal phosphate. D-Ribose 5-phosphate + D-Glyceraldehyde 3-phosphate + L-Glutamine <=> Pyridoxal phosphate + L-Glutamate + 3 H2O + Orthophosphate (R10089, EC 4.3.3.6). Catalysed by pyridoxal 5'-phosphate synthase pdxS subunit: SHJG_2947; pyridoxal 5'-phosphate synthase pdxT subunit: SHJG_2946.
2-Oxoadipate <=> Glutaryl-CoA. 2-Oxoadipate + CoA + NAD+ <=> Glutaryl-CoA + CO2 + NADH + H+ (R01933, EC 1.2.1.-). Catalysed by dihydrolipoyl dehydrogenase: SHJG_0780, SHJG_2462, SHJG_3659, SHJG_7157.
3-Dehydroshikimate <=> 3,4-Dihydroxybenzoate. 3-Dehydroshikimate <=> 3,4-Dihydroxybenzoate + H2O (R01627, EC 4.2.1.118). Catalysed by 3-dehydroshikimate dehydratase: SHJG_7569.
Cadaverine <=> N-Hydroxycadaverine. Cadaverine + FADH2 + Oxygen <=> N-Hydroxycadaverine + FAD + H2O (R13598, EC 1.14.13.-). Catalysed by putrescine/cadaverine/1,3-diaminopropane N-hydroxylase: SHJG_3490, SHJG_4285.
N-Hydroxycadaverine <=> N1-Hydroxy-N1-succinylcadaverine. N-Hydroxycadaverine + Succinyl-CoA <=> N1-Hydroxy-N1-succinylcadaverine + CoA (R13599, EC 2.3.1.-). Catalysed by hydroxycadaverine acyltransferase: SHJG_4286.
Malonyl-[acyl-carrier protein] + Hexadecanoyl-[acp] <=> 3-Oxostearoyl-[acp]. Hexadecanoyl-[acp] + Malonyl-[acyl-carrier protein] <=> 3-Oxostearoyl-[acp] + Acyl-carrier protein + CO2 (R07762, EC 2.3.1.179). Catalysed by 3-oxoacyl-[acyl-carrier-protein] synthase II: SHJG_1711, SHJG_3879, SHJG_5936, SHJG_5937.
3-Oxostearoyl-[acp] <=> (3R)-3-Hydroxyoctadecanoyl-[acyl-carrier protein]. 3-Oxostearoyl-[acp] + NADPH + H+ <=> (3R)-3-Hydroxyoctadecanoyl-[acyl-carrier protein] + NADP+ (R07763, EC 1.1.1.100). Catalysed by 3-oxoacyl-[acyl-carrier protein] reductase: SHJG_0551, SHJG_0955, SHJG_0956, SHJG_1765, SHJG_1947, SHJG_2710, SHJG_2759, SHJG_3266, SHJG_3287, SHJG_3993, SHJG_5938.
Octanoic acid <=> [Lipoyl-carrier protein E2]-N6-octanoyl-L-lysine. ATP + Octanoic acid + Lipoyl-carrier protein E2 <=> [Lipoyl-carrier protein E2]-N6-octanoyl-L-lysine + AMP + Diphosphate (R12429, EC 6.3.1.20). Catalysed by lipoate---protein ligase: SHJG_7409.
Retinol <=> Retinal. Retinol + NAD+ <=> Retinal + NADH + H+ (R02124, EC 1.1.1.1). Catalysed by S-(hydroxymethyl)glutathione dehydrogenase / alcohol dehydrogenase: SHJG_3154; alcohol dehydrogenase, propanol-preferring: SHJG_0465, SHJG_0771, SHJG_1500.
CoA <=> Acyl-carrier protein. CoA + Apo-[acyl-carrier protein] <=> Adenosine 3',5'-bisphosphate + Acyl-carrier protein (R01625, EC 2.7.8.7, 2.7.8.-). Catalysed by holo-[acyl-carrier protein] synthase: SHJG_5840; enterobactin synthetase component D / holo-[acyl-carrier protein] synthase: SHJG_7585; 4'-phosphopantetheinyl transferase: SHJG_3989, SHJG_5924.
Acyl-carrier protein <=> Pantetheine 4'-phosphate. Acyl-carrier protein + H2O <=> Pantetheine 4'-phosphate + Apo-[acyl-carrier protein] (R01623, EC 3.1.4.14). Catalysed by [acyl-carrier-protein] phosphodiesterase: SHJG_7584.
Hexadecanoyl-[acp] <=> Hexadecenoyl-[acyl-carrier protein]. Hexadecanoyl-[acp] + 2 Reduced ferredoxin + Oxygen + 2 H+ <=> Hexadecenoyl-[acyl-carrier protein] + 2 Oxidized ferredoxin + 2 H2O (R08161, EC 1.14.19.2). Catalysed by acyl-[acyl-carrier protein] desaturase: SHJG_7615.
Acetoacetyl-CoA <=> Acetoacetate. ATP + Acetoacetate + CoA <=> AMP + Diphosphate + Acetoacetyl-CoA (R01357, EC 6.2.1.16). Catalysed by acetoacetyl-CoA synthetase: SHJG_1240, SHJG_2810.
Acetoacetyl-CoA <=> (S)-3-Hydroxybutanoyl-CoA. (S)-3-Hydroxybutanoyl-CoA + NADP+ <=> Acetoacetyl-CoA + NADPH + H+ (R01976, EC 1.1.1.157). Catalysed by 3-hydroxybutyryl-CoA dehydrogenase: SHJG_3027, SHJG_5240, SHJG_6463, SHJG_7436.
(S)-3-Hydroxybutanoyl-CoA <=> (R)-3-Hydroxybutanoyl-CoA (R03276, EC 5.1.2.3). Catalysed by 3-hydroxyacyl-CoA dehydrogenase / enoyl-CoA hydratase / 3-hydroxybutyryl-CoA epimerase: SHJG_7626.
Butanoyl-CoA <=> Crotonoyl-CoA. Butanoyl-CoA + NADP+ <=> Crotonoyl-CoA + NADPH + H+ (R09738, EC 1.3.1.86). Catalysed by crotonyl-CoA reductase: SHJG_7434.
3-Oxopropanoate <=> beta-Alanine. beta-Alanine + 2-Oxoglutarate <=> 3-Oxopropanoate + L-Glutamate (R00908, EC 2.6.1.19, 2.6.1.55). Catalysed by 4-aminobutyrate aminotransferase: SHJG_7399; 4-aminobutyrate aminotransferase / (S)-3-amino-2-methylpropionate transaminase / 5-aminovalerate transaminase: SHJG_6772; taurine---2-oxoglutarate transaminase: SHJG_5401.
Propanoyl-CoA <=> Propanoyl phosphate. Propanoyl-CoA + Orthophosphate <=> Propanoyl phosphate + CoA (R00921, EC 2.3.1.8). Catalysed by phosphate acetyltransferase: SHJG_6501.
Methylmalonate <=> (R)-Methylmalonyl-CoA. Methylmalonate + CoA + ATP <=> (R)-Methylmalonyl-CoA + AMP + Diphosphate (R03383, EC 6.2.1.-). Catalysed by malonyl-CoA/methylmalonyl-CoA synthetase: SHJG_3915.
Propanoyl-CoA <=> 2-Methylacetoacetyl-CoA. Propanoyl-CoA + Acetyl-CoA <=> CoA + 2-Methylacetoacetyl-CoA (R00927, EC 2.3.1.16). Catalysed by acetyl-CoA acyltransferase: SHJG_2748, SHJG_7092.

This pathway is Metabolic pathways - Streptomyces hygroscopicus subsp. jinggangensis 5008.
KEGG pathway shy01100
